target_model_Cluster03_t1pks (kaist-sbml/gem): Inorganic Ion Transport and Metabolism
Organism: an organism or community that the file does not name
44 reactions and 124 genes.

1. arsenate reductase (ASR), EC 1.20.4.1
   arsenate + 2 mycothiol (reduced) => arsenite + mycothiol (oxidized - dimer) + H2O  (cytoplasm)
   Genes: SAP1_RS30985

2. calcium (Ca+2) transport in/out via proton antiport (CA2t4)
   Calcium [cytoplasm] + H+ [extracellular] <=> Calcium [extracellular] + H+ [cytoplasm]
   Genes: SAP1_RS32385

3. Cadmium (Cd+2) ABC transporter (CD2abc)
   ATP [cytoplasm] + Cadmium [cytoplasm] + H2O [cytoplasm] => Phosphate [cytoplasm] + H+ [cytoplasm] + ADP [cytoplasm] + Cadmium [extracellular]
   Genes: SAP1_RS03595 or SAP1_RS27580

4. cadmium (Cd+2) transport in/out via proton antiport (CD2t4)
   Cadmium [cytoplasm] + H+ [extracellular] <=> H+ [cytoplasm] + Cadmium [extracellular]
   Genes: SAP1_RS26120 or SAP1_RS38430 or SAP1_RS26120 or SAP1_RS38430

5. chloride transport out via proton antiport (2:1) (CLt3_2)
   2 Chloride [extracellular] + H+ [cytoplasm] => H+ [extracellular] + 2 Chloride [cytoplasm]
   Genes: SCO5964 or SCO6320

6. ferricoelichelin transport via ABC system (COELICHELINabc)
   ATP [cytoplasm] + H2O [cytoplasm] + Ferricoelichelin [extracellular] => Phosphate [cytoplasm] + H+ [cytoplasm] + ADP [cytoplasm] + Ferricoelichelin [cytoplasm]
   Genes: (SCO0494 and SAP1_RS03510 and SAP1_RS33475 and SAP1_RS17215 and SAP1_RS33470 and SAP1_RS33465) or (SAP1_RS17215 and SAP1_RS03515 and SCO7399 and SAP1_RS37140 and SAP1_RS03510 and SAP1_RS33475)

7. coelichelin secretion (COELICHELINUt)
   H+ [extracellular] + Coelichelin (unloaded) [cytoplasm] => Coelichelin (unloaded) [extracellular] + H+ [cytoplasm]
   Genes: SAP1_RS08350 and SAP1_RS14580 and SAP1_RS27415 and SAP1_RS37890 and SAP1_RS29380 and SAP1_RS29385 and SAP1_RS37185 and SAP1_RS20080 and SAP1_RS20980 and SAP1_RS08325 and SAP1_RS12390 and SAP1_RS12395 and SAP1_RS04840 and SAP1_RS14575 and SAP1_RS14570 and SAP1_RS08355 and SAP1_RS22095 and SAP1_RS29425 and SAP1_RS14585 and SAP1_RS27415

8. iron (III) transport via ABC system (FE3abc), EC 3.6.3.30
   ATP [cytoplasm] + Fe3+ [extracellular] + H2O [cytoplasm] => Phosphate [cytoplasm] + H+ [cytoplasm] + ADP [cytoplasm] + Fe3+ [cytoplasm]
   Genes: SAP1_RS12990 and SAP1_RS26625 and SAP1_RS27045 and SAP1_RS12740 and SAP1_RS16400 and SAP1_RS16075 and SAP1_RS11505 and SAP1_RS18175 and SAP1_RS30505 and SAP1_RS33750 and SAP1_RS07480 and SAP1_RS07485 and SAP1_RS16780 and SAP1_RS38120 and SAP1_RS16355 and SAP1_RS34955 and SAP1_RS17250 and SAP1_RS13535 and SAP1_RS07200 and SAP1_RS33010 and SAP1_RS37140 and SAP1_RS08300 and SAP1_RS18825 and SAP1_RS09125 and SAP1_RS16485 and SAP1_RS13675 and SAP1_RS34590 and SAP1_RS25125 and SAP1_RS09210 and SAP1_RS14445 and SAP1_RS38140 and SAP1_RS32520 and SAP1_RS10380 and SAP1_RS18285 and SAP1_RS17815 and SAP1_RS30550 and SAP1_RS20530 and SAP1_RS11250 and SAP1_RS15560 and SAP1_RS32405 and SCO5924 and SCO5925

9. ferrioxamine B transport via ABC system (FEOXAMBabc)
   ATP [cytoplasm] + Ferrioxamine B [extracellular] + H2O [cytoplasm] => Phosphate [cytoplasm] + ADP [cytoplasm] + H+ [cytoplasm] + Ferrioxamine B [cytoplasm]
   Genes: (SAP1_RS17215 and SAP1_RS03515 and SCO7399 and SAP1_RS37140 and SAP1_RS03510 and SAP1_RS33475) or SAP1_RS27285

10. ferrioxamine E transport via ABC system (FEOXAMEabc)
   ATP [cytoplasm] + H2O [cytoplasm] + Ferrioxamine E [extracellular] => Phosphate [cytoplasm] + H+ [cytoplasm] + ADP [cytoplasm] + Ferrioxamine E [cytoplasm]
   Genes: SAP1_RS27285

11. magnesium (+2) transport in via diffusion (MG2t)
   magnesium [extracellular] => magnesium [cytoplasm]
   Genes: SAP1_RS32320 or SAP1_RS34225 or SAP1_RS10750 or SAP1_RS16165

12. Magnesium (Mg+2) ABC transporter  (uptake) (MG2uabc)
   ATP [cytoplasm] + H2O [cytoplasm] + magnesium [extracellular] => Phosphate [cytoplasm] + magnesium [cytoplasm] + H+ [cytoplasm] + ADP [cytoplasm]
   Genes: SAP1_RS20205

13. manganese (Mn+2) transport out via proton antiport (MN2t3)
   H+ [extracellular] + Mn2+ [cytoplasm] => H+ [cytoplasm] + Mn2+ [extracellular]
   Genes: SAP1_RS26120 or SAP1_RS38430 or SAP1_RS26120 or SAP1_RS38430

14. molybdate transport via ABC system (MOBDabc), EC 3.6.3.29
   ATP [cytoplasm] + H2O [cytoplasm] + Molybdate [extracellular] => Phosphate [cytoplasm] + H+ [cytoplasm] + Molybdate [cytoplasm] + ADP [cytoplasm]
   Genes: SAP1_RS09115 and SAP1_RS09120 and SAP1_RS12990 and SAP1_RS26625 and SAP1_RS27045 and SAP1_RS12740 and SAP1_RS11505 and SAP1_RS27875 and SAP1_RS18175 and SAP1_RS07480 and SAP1_RS07485 and SAP1_RS16780 and SAP1_RS13535 and SAP1_RS33010 and SAP1_RS37140 and SAP1_RS09125 and SAP1_RS13675 and SAP1_RS34590 and SAP1_RS25125 and SAP1_RS09210 and SAP1_RS38140 and SAP1_RS10380 and SAP1_RS18285 and SAP1_RS17815 and SAP1_RS20530 and SAP1_RS15560 and SAP1_RS32405

15. sodium transport out via proton antiport (NAt3)
   H+ [extracellular] + Sodium [cytoplasm] => H+ [cytoplasm] + Sodium [extracellular]
   Genes: SAP1_RS32385

16. sodium proton antiporter (H:NA is 2) (NAt3_2)
   2 H+ [extracellular] + Sodium [cytoplasm] => 2 H+ [cytoplasm] + Sodium [extracellular]
   Genes: SAP1_RS23830 or SAP1_RS23830

17. ammonia reversible transport (NH4t)
   Ammonium [extracellular] <=> Ammonium [cytoplasm]
   Genes: SAP1_RS28945 or SAP1_RS13840

18. NO transport (diffusion) (NOt)
   Nitric oxide [extracellular] <=> Nitric oxide [cytoplasm]
   Genes: none (spontaneous)

19. o2 transport via diffusion (O2t)
   O2 [extracellular] <=> O2 [cytoplasm]
   Genes: none (spontaneous)

20. phosphate reversible transport via symport (PIt2r)
   Phosphate [extracellular] + H+ [extracellular] <=> Phosphate [cytoplasm] + H+ [cytoplasm]
   Genes: SAP1_RS21085 or SAP1_RS33095

21. phosphate transport via ABC system (uptake) (Piuabc)
   Phosphate [extracellular] + ATP [cytoplasm] + H2O [cytoplasm] => 2 Phosphate [cytoplasm] + H+ [cytoplasm] + ADP [cytoplasm]
   Genes: (SAP1_RS12990 and SAP1_RS27045 and SAP1_RS18175 and SAP1_RS21080 and SAP1_RS33010 and SAP1_RS37140 and SAP1_RS38140 and SAP1_RS10380 and SAP1_RS15560 and SAP1_RS32405 and SAP1_RS21075 and SAP1_RS21070 and SAP1_RS21065) or SCO2428 or (SAP1_RS21080 and SCO6815 and SCO6816)

22. sulfate transport in via proton symport (SO4t2)
   H+ [extracellular] + Sulfate [extracellular] => H+ [cytoplasm] + Sulfate [cytoplasm]
   Genes: SCO3276

23. sulfate transport via ABC system (SULabc), EC 3.6.3.25
   ATP [cytoplasm] + H2O [cytoplasm] + Sulfate [extracellular] => Sulfate [cytoplasm] + Phosphate [cytoplasm] + H+ [cytoplasm] + ADP [cytoplasm]
   Genes: SAP1_RS09115 and SAP1_RS09120 and SAP1_RS12990 and SAP1_RS26625 and SAP1_RS27045 and SAP1_RS12740 and SAP1_RS11505 and SAP1_RS27875 and SAP1_RS18175 and SAP1_RS07480 and SAP1_RS07485 and SAP1_RS16780 and SAP1_RS13535 and SAP1_RS33010 and SAP1_RS37140 and SAP1_RS09125 and SAP1_RS13675 and SAP1_RS34590 and SAP1_RS25125 and SAP1_RS09210 and SAP1_RS38140 and SAP1_RS10380 and SAP1_RS18285 and SAP1_RS17815 and SAP1_RS20530 and SAP1_RS15560 and SAP1_RS32405

24. tungstate transport via ABC system (TUNGSabc)
   ATP [cytoplasm] + tungstate [extracellular] + H2O [cytoplasm] => Phosphate [cytoplasm] + ADP [cytoplasm] + tungstate [cytoplasm] + H+ [cytoplasm]
   Genes: SAP1_RS09115 and SAP1_RS09120 and SAP1_RS12990 and SAP1_RS26625 and SAP1_RS27045 and SAP1_RS12740 and SAP1_RS11505 and SAP1_RS27875 and SAP1_RS18175 and SAP1_RS07480 and SAP1_RS07485 and SAP1_RS16780 and SAP1_RS13535 and SAP1_RS33010 and SAP1_RS37140 and SAP1_RS09125 and SAP1_RS13675 and SAP1_RS34590 and SAP1_RS25125 and SAP1_RS09210 and SAP1_RS38140 and SAP1_RS10380 and SAP1_RS18285 and SAP1_RS17815 and SAP1_RS20530 and SAP1_RS15560 and SAP1_RS32405

25. cobalt transport in via permease (no H+) (COBALT2t)
   Co2+ [extracellular] => Co2+ [cytoplasm]
   Genes: SAP1_RS32320 or SAP1_RS34225 or SAP1_RS10750 or SAP1_RS16165

26. cobalt (Co+2) transport out via proton antiport (COBALT2t3)
   Co2+ [cytoplasm] + H+ [extracellular] => H+ [cytoplasm] + Co2+ [extracellular]
   Genes: SAP1_RS26120 or SAP1_RS38430 or SAP1_RS26120 or SAP1_RS38430

27. Copper (Cu +1) ABC transporter (CU1abc)
   ATP [cytoplasm] + Cu+ [cytoplasm] + H2O [cytoplasm] => Phosphate [cytoplasm] + H+ [cytoplasm] + ADP [cytoplasm] + Cu+ [extracellular]
   Genes: SAP1_RS03595 or SAP1_RS27580 or SAP1_RS05100

28. copper transport in via proton antiport (CUt3)
   Cu+ [extracellular] + H+ [cytoplasm] => Cu+ [cytoplasm] + H+ [extracellular]

29. Cuprous Oxidase (Cu+1) (CU1O)
   4 Cu+ + O2 + 4 H+ => 2 H2O + 4 Cu2+  (cytoplasm)
   Genes: SCO3439 and SCO3440 and SCO6712

30. Copper (Cu+2) ABC transporter (CU2abc)
   ATP [cytoplasm] + Cu2+ [cytoplasm] + H2O [cytoplasm] => Phosphate [cytoplasm] + H+ [cytoplasm] + ADP [cytoplasm] + Cu2+ [extracellular]
   Genes: SAP1_RS03595 or SAP1_RS27580

31. copper transport in via permease (no H+) (CU2t)
   Cu2+ [extracellular] => Cu2+ [cytoplasm]

32. iron (II) transport in via proton symport (FE2t2)
   Fe2+ [extracellular] + H+ [extracellular] => H+ [cytoplasm] + Fe2+ [cytoplasm]
   Genes: SCO4993

33. iron (Fe+2) transport out via proton antiport (FE2t3)
   H+ [extracellular] + Fe2+ [cytoplasm] => Fe2+ [extracellular] + H+ [cytoplasm]
   Genes: SAP1_RS26120 or SAP1_RS38430 or SAP1_RS26120 or SAP1_RS38430

34. ferroxidase (FERO), EC 1.16.3.1
   4 H+ + 4 Fe2+ + O2 => 4 Fe3+ + 2 H2O  (cytoplasm)
   Genes: SCO3439 and SCO3440 and SCO6712

35. Potassium ABC transporter (Kabc), EC 3.6.3.10, 3.6.3.12
   ATP [cytoplasm] + potassium [extracellular] + H2O [cytoplasm] => Phosphate [cytoplasm] + ADP [cytoplasm] + H+ [cytoplasm] + potassium [cytoplasm]
   Genes: SAP1_RS05095 and SAP1_RS27580 and SAP1_RS05100 and SAP1_RS05105

36. potassium transport out via proton antiport (Kt3)
   potassium [cytoplasm] + H+ [extracellular] => potassium [extracellular] + H+ [cytoplasm]
   Genes: SAP1_RS32385

37. potassium transport in via proton symport (Kt2)
   H+ [extracellular] + potassium [extracellular] => potassium [cytoplasm] + H+ [cytoplasm]
   Genes: SAP1_RS22655

38. nickel (+2) transport in via permease (no H+) (NI2t)
   nickel [extracellular] => nickel [cytoplasm]
   Genes: SAP1_RS32320 or SAP1_RS34225 or SAP1_RS10750 or SAP1_RS16165

39. nickle (Ni+2) transport out via proton antiport (NI2t3)
   nickel [cytoplasm] + H+ [extracellular] => H+ [cytoplasm] + nickel [extracellular]
   Genes: SAP1_RS26120 or SAP1_RS38430 or SAP1_RS26120 or SAP1_RS38430

40. nickel transport via ABC system (uptake) (NI2uabc)
   ATP [cytoplasm] + H2O [cytoplasm] + nickel [extracellular] => Phosphate [cytoplasm] + H+ [cytoplasm] + nickel [cytoplasm] + ADP [cytoplasm]
   Genes: (SCO6451 and SAP1_RS14455 and SAP1_RS16390 and SAP1_RS15865 and SAP1_RS16400 and SAP1_RS29025 and SAP1_RS29020 and SAP1_RS14450 and SAP1_RS15860 and SAP1_RS16360 and SAP1_RS16485 and SAP1_RS16395 and SAP1_RS16490 and SAP1_RS14445) or SAP1_RS20205

41. nitrite transport in via proton symport, reversible (NO2t2r)
   H+ [extracellular] + Nitrite [extracellular] <=> H+ [cytoplasm] + Nitrite [cytoplasm]
   Genes: SAP1_RS26475

42. nitrate transport in via nitrite antiport (NO3t7)
   Nitrate [extracellular] + Nitrite [cytoplasm] => Nitrate [cytoplasm] + Nitrite [extracellular]
   Genes: SAP1_RS26475

43. zinc (Zn+2) transport out via proton antiport (ZN2t3)
   Zinc [cytoplasm] + H+ [extracellular] => Zinc [extracellular] + H+ [cytoplasm]
   Genes: SAP1_RS26120 or SAP1_RS38430 or SAP1_RS26120 or SAP1_RS38430

44. zinc (Zn+2) transport via ABC system (ZNabc), EC 3.6.3.5
   Zinc [extracellular] + ATP [cytoplasm] + H2O [cytoplasm] => H+ [cytoplasm] + Phosphate [cytoplasm] + Zinc [cytoplasm] + ADP [cytoplasm]
   Genes: (SCO0473 and SCO0475 and SAP1_RS33475) or (SAP1_RS29150 and SAP1_RS29145 and SAP1_RS29140)